Protein processing in endoplasmic reticulum - Halorubrum sp. 2020YC2
KEGG pathway hazz04141
Organism: Halorubrum sp. 2020YC2 (Prokaryotes > Archaea > Methanobacteriota > Halorubrum)
The steps and any description are KEGG's general ones. This genome's genes are matched to them by orthology.
Class: Genetic Information Processing > Folding, sorting and degradation

Genes:
- KI388_02485: protein translocase SEC61 complex subunit gamma [K07342]
- KI388_06810: CDC48 family AAA ATPase [K13525]
- KI388_11700: CDC48 family AAA ATPase [K13525]
- KI388_00610: Hsp20/alpha crystallin family protein [K13993]
- KI388_00615: Hsp20/alpha crystallin family protein [K13993]
- KI388_01820: Hsp20/alpha crystallin family protein [K13993]
- KI388_10845: Hsp20/alpha crystallin family protein [K13993]
- KI388_11680: Hsp20/alpha crystallin family protein [K13993]
- KI388_12490: Hsp20/alpha crystallin family protein [K13993]
- KI388_05010: translation initiation factor IF-2 subunit alpha [K03237]
